One subsystem of AGORA2 Escherichia coli O121 H19 str MT 2, a genome-scale metabolic model of Escherichia coli O121 H19 str MT 2, version 2.01: 1146 reactions (part 6 of 6).

967. SCH 488128 diffusion extracellular to periplasm
   SCH 488128 [extracellular space] <=> SCH 488128 [periplasm]

968. Glucuronate transport in via proton symport SCH 488128, periplasmatic
   proton [periplasm] + SCH 488128 [periplasm] => proton [cytosol] + SCH 488128 [cytosol]

969. SCH 57871 Glucuronide diffusion extracellular to periplasm
   SCH 57871 Glucuronide [extracellular space] <=> SCH 57871 Glucuronide [periplasm]

970. Glucuronate transport in via proton symport SCH 57871 Glucuronide, periplasmatic
   proton [periplasm] + SCH 57871 Glucuronide [periplasm] => proton [cytosol] + SCH 57871 Glucuronide [cytosol]

971. beta-glucuronidase reaction product export SCH 57871, periplasmatic
   SCH 57871 [cytosol] => SCH 57871 [periplasm]

972. SCH 57871 diffusion extracellular to periplasm
   SCH 57871 [extracellular space] <=> SCH 57871 [periplasm]

973. selenite diffusion extracellular to periplasm
   selenite [extracellular space] <=> selenite [periplasm]

974. selenate diffusion extracellular to periplasm
   selenate [extracellular space] <=> selenate [periplasm]

975. D-serine diffusion extracellular to periplasm
   D-serine [extracellular space] <=> D-serine [periplasm]

976. d_Serine transport via proton symport, periplasmatic
   proton [periplasm] + D-serine [periplasm] <=> proton [cytosol] + D-serine [cytosol]

977. L-serine diffusion extracellular to periplasm
   L-serine [extracellular space] <=> L-serine [periplasm]

978. Major Facilitator (Mfs) Tcdb:2.A.18.8.1, periplasmatic
   proton [periplasm] + L-serine [periplasm] => proton [cytosol] + L-serine [cytosol]

979. Major Facilitator (Mfs) Tcdb:2.A.1.44.1, periplasmatic
   L-serine [periplasm] <=> L-serine [cytosol]

980. Nw 1689 Acyl Glucuronide diffusion extracellular to periplasm
   Nw 1689 Acyl Glucuronide [extracellular space] <=> Nw 1689 Acyl Glucuronide [periplasm]

981. Glucuronate transport in via proton symport Nw 1689 Acyl Glucuronide, periplasmatic
   proton [periplasm] + Nw 1689 Acyl Glucuronide [periplasm] => proton [cytosol] + Nw 1689 Acyl Glucuronide [cytosol]

982. beta-glucuronidase reaction product export Nw 1689 (N-Dealkylated Safinamide), periplasmatic
   Nw 1689 (N-Dealkylated Safinamide) [cytosol] => Nw 1689 (N-Dealkylated Safinamide) [periplasm]

983. Nw 1689 (N-Dealkylated Safinamide) diffusion extracellular to periplasm
   Nw 1689 (N-Dealkylated Safinamide) [extracellular space] <=> Nw 1689 (N-Dealkylated Safinamide) [periplasm]

984. Sulfathiazole Glucuronide diffusion extracellular to periplasm
   Sulfathiazole Glucuronide [extracellular space] <=> Sulfathiazole Glucuronide [periplasm]

985. Glucuronate transport in via proton symport Sulfathiazole Glucuronide, periplasmatic
   proton [periplasm] + Sulfathiazole Glucuronide [periplasm] => proton [cytosol] + Sulfathiazole Glucuronide [cytosol]

986. beta-glucuronidase reaction product export Sulfathiazole, periplasmatic
   Sulfathiazole [cytosol] => Sulfathiazole [periplasm]

987. Sulfathiazole diffusion extracellular to periplasm
   Sulfathiazole [extracellular space] <=> Sulfathiazole [periplasm]

988. Siroheme diffusion extracellular to periplasm
   Siroheme [extracellular space] <=> Siroheme [periplasm]

989. Siroheme transport via ABC system, periplasmatic
   ATP [cytosol] + Water [cytosol] + Siroheme [periplasm] => ADP [cytosol] + proton [cytosol] + hydrogenphosphate [cytosol] + Siroheme [cytosol]

990. simvastatin-acyl-glucuronide diffusion extracellular to periplasm
   simvastatin-acyl-glucuronide [extracellular space] <=> simvastatin-acyl-glucuronide [periplasm]

991. Glucuronate transport in via proton symport simvastatin-acyl-glucuronide, periplasmatic
   proton [periplasm] + simvastatin-acyl-glucuronide [periplasm] => proton [cytosol] + simvastatin-acyl-glucuronide [cytosol]

992. 2-Sulfamoylacetylphenol Glucuronide diffusion extracellular to periplasm
   2-Sulfamoylacetylphenol Glucuronide [extracellular space] <=> 2-Sulfamoylacetylphenol Glucuronide [periplasm]

993. Glucuronate transport in via proton symport 2-Sulfamoylacetylphenol Glucuronide, periplasmatic
   proton [periplasm] + 2-Sulfamoylacetylphenol Glucuronide [periplasm] => proton [cytosol] + 2-Sulfamoylacetylphenol Glucuronide [cytosol]

994. beta-glucuronidase reaction product export 2-Sulfamoylacetylphenol, periplasmatic
   2-Sulfamoylacetylphenol [cytosol] => 2-Sulfamoylacetylphenol [periplasm]

995. 2-Sulfamoylacetylphenol diffusion extracellular to periplasm
   2-Sulfamoylacetylphenol [extracellular space] <=> 2-Sulfamoylacetylphenol [periplasm]

996. beta-glucuronidase reaction product export simvastatin dihydroxy acid form, periplasmatic
   simvastatin dihydroxy acid form [cytosol] => simvastatin dihydroxy acid form [periplasm]

997. simvastatin dihydroxy acid form diffusion extracellular to periplasm
   simvastatin dihydroxy acid form [extracellular space] <=> simvastatin dihydroxy acid form [periplasm]

998. SN38 glucuronide diffusion extracellular to periplasm
   SN38 glucuronide [extracellular space] <=> SN38 glucuronide [periplasm]

999. Glucuronate transport in via proton symport SN38 glucuronide, periplasmatic
   proton [periplasm] + SN38 glucuronide [periplasm] => proton [cytosol] + SN38 glucuronide [cytosol]

1000. beta-glucuronidase reaction product export SN-38 (active metabolite of irinotecan), periplasmatic
   SN-38 [cytosol] => SN-38 [periplasm]

1001. SN-38 diffusion extracellular to periplasm
   SN-38 [extracellular space] <=> SN-38 [periplasm]

1002. sulfate diffusion extracellular to periplasm
   sulfate [extracellular space] <=> sulfate [periplasm]

1003. sulfate transport in via proton symport, periplasmatic
   proton [periplasm] + sulfate [periplasm] <=> proton [cytosol] + sulfate [cytosol]

1004. sulfate transport via ABC system, periplasmatic, EC 3.6.3.25
   ATP [cytosol] + Water [cytosol] + sulfate [periplasm] => ADP [cytosol] + proton [cytosol] + hydrogenphosphate [cytosol] + sulfate [cytosol]

1005. Spermidine diffusion extracellular to periplasm
   Spermidine [extracellular space] <=> Spermidine [periplasm]

1006. spermidine transport via ABC system, periplasmatic, EC 3.6.3.31
   ATP [cytosol] + Water [cytosol] + Spermidine [periplasm] => ADP [cytosol] + proton [cytosol] + hydrogenphosphate [cytosol] + Spermidine [cytosol]

1007. Sulfinpyrazone Glucuronide diffusion extracellular to periplasm
   Sulfinpyrazone Glucuronide [extracellular space] <=> Sulfinpyrazone Glucuronide [periplasm]

1008. Glucuronate transport in via proton symport Sulfinpyrazone Glucuronide, periplasmatic
   proton [periplasm] + Sulfinpyrazone Glucuronide [periplasm] => proton [cytosol] + Sulfinpyrazone Glucuronide [cytosol]

1009. Sulfinpyrazone Sulfone Glucuronide diffusion extracellular to periplasm
   Sulfinpyrazone Sulfone Glucuronide [extracellular space] <=> Sulfinpyrazone Sulfone Glucuronide [periplasm]

1010. Glucuronate transport in via proton symport Sulfinpyrazone Sulfone Glucuronide, periplasmatic
   proton [periplasm] + Sulfinpyrazone Sulfone Glucuronide [periplasm] => proton [cytosol] + Sulfinpyrazone Sulfone Glucuronide [cytosol]

1011. beta-glucuronidase reaction product export Sulfinpyrazone Sulfone, periplasmatic
   Sulfinpyrazone Sulfone [cytosol] => Sulfinpyrazone Sulfone [periplasm]

1012. Sulfinpyrazone Sulfone diffusion extracellular to periplasm
   Sulfinpyrazone Sulfone [extracellular space] <=> Sulfinpyrazone Sulfone [periplasm]

1013. beta-glucuronidase reaction product export Sulfinpyrazone, periplasmatic
   Sulfinpyrazone [cytosol] => Sulfinpyrazone [periplasm]

1014. Sulfinpyrazone diffusion extracellular to periplasm
   Sulfinpyrazone [extracellular space] <=> Sulfinpyrazone [periplasm]

1015. Sitagliptin M3 (Ether Glucuronide Conjugate Of A Hydroxylated Derivative) diffusion extracellular to periplasm
   Sitagliptin M3 (Ether Glucuronide Conjugate Of A Hydroxylated Derivative) [extracellular space] <=> Sitagliptin M3 (Ether Glucuronide Conjugate Of A Hydroxylated Derivative) [periplasm]

1016. Glucuronate transport in via proton symport Sitagliptin M3 (Ether Glucuronide Conjugate Of A Hydroxylated Derivative), periplasm... <Preview truncated at 128 characters>
   proton [periplasm] + Sitagliptin M3 (Ether Glucuronide Conjugate Of A Hydroxylated Derivative) [periplasm] => proton [cytosol] + Sitagliptin M3 (Ether Glucuronide Conjugate Of A Hydroxylated Derivative) [cytosol]

1017. Sitagliptin M4 (N-Carbomyl Glucuronide Conjugate) diffusion extracellular to periplasm
   Sitagliptin M4 (N-Carbomyl Glucuronide Conjugate) [extracellular space] <=> Sitagliptin M4 (N-Carbomyl Glucuronide Conjugate) [periplasm]

1018. Glucuronate transport in via proton symport Sitagliptin M4 (N-Carbomyl Glucuronide Conjugate), periplasmatic
   proton [periplasm] + Sitagliptin M4 (N-Carbomyl Glucuronide Conjugate) [periplasm] => proton [cytosol] + Sitagliptin M4 (N-Carbomyl Glucuronide Conjugate) [cytosol]

1019. beta-glucuronidase reaction product export Sitagliptin, periplasmatic
   Sitagliptin [cytosol] => Sitagliptin [periplasm]

1020. Sitagliptin diffusion extracellular to periplasm
   Sitagliptin [extracellular space] <=> Sitagliptin [periplasm]

1021. Sucrose diffusion extracellular to periplasm
   Sucrose [extracellular space] <=> Sucrose [periplasm]

1022. sucrose transport via PEP:Pyr PTS, periplasmatic
   Phosphoenolpyruvate [cytosol] + Sucrose [periplasm] => Pyruvate [cytosol] + Sucrose 6-phosphate [cytosol]

1023. sulfoacetate diffusion extracellular to periplasm
   sulfoacetate [extracellular space] <=> sulfoacetate [periplasm]

1024. sulfoacetate transport via ABC system, periplasmatic
   ATP [cytosol] + Water [cytosol] + sulfoacetate [periplasm] => ADP [cytosol] + proton [cytosol] + hydrogenphosphate [cytosol] + sulfoacetate [cytosol]

1025. S-4-Hydroxywarfarin Glucuronate diffusion extracellular to periplasm
   S-4-Hydroxywarfarin Glucuronate [extracellular space] <=> S-4-Hydroxywarfarin Glucuronate [periplasm]

1026. Glucuronate transport in via proton symport S-4-Hydroxywarfarin Glucuronate, periplasmatic
   S-4-Hydroxywarfarin Glucuronate [periplasm] + proton [periplasm] => S-4-Hydroxywarfarin Glucuronate [cytosol] + proton [cytosol]

1027. beta-glucuronidase reaction product export S-4-Hydroxywarfarin, periplasmatic
   S-4-Hydroxywarfarin [cytosol] => S-4-Hydroxywarfarin [periplasm]

1028. S-4-Hydroxywarfarin diffusion extracellular to periplasm
   S-4-Hydroxywarfarin [extracellular space] <=> S-4-Hydroxywarfarin [periplasm]

1029. S-6-Hydroxywarfarin Glucuronate diffusion extracellular to periplasm
   S-6-Hydroxywarfarin Glucuronate [extracellular space] <=> S-6-Hydroxywarfarin Glucuronate [periplasm]

1030. Glucuronate transport in via proton symport S-6-Hydroxywarfarin Glucuronate, periplasmatic
   S-6-Hydroxywarfarin Glucuronate [periplasm] + proton [periplasm] => S-6-Hydroxywarfarin Glucuronate [cytosol] + proton [cytosol]

1031. beta-glucuronidase reaction product export S-6-Hydroxywarfarin, periplasmatic
   S-6-Hydroxywarfarin [cytosol] => S-6-Hydroxywarfarin [periplasm]

1032. S-6-Hydroxywarfarin diffusion extracellular to periplasm
   S-6-Hydroxywarfarin [extracellular space] <=> S-6-Hydroxywarfarin [periplasm]

1033. D-Tagaturonate diffusion extracellular to periplasm
   D-Tagaturonate [extracellular space] <=> D-Tagaturonate [periplasm]

1034. D-Tagaturonate transport via ABC system, periplasmatic
   ATP [cytosol] + Water [cytosol] + D-Tagaturonate [periplasm] => ADP [cytosol] + proton [cytosol] + hydrogenphosphate [cytosol] + D-Tagaturonate [cytosol]

1035. N-(2-Methyl-3-Chlorophenyl)-Anthranilic Acid diffusion extracellular to periplasm
   N-(2-Methyl-3-Chlorophenyl)-Anthranilic Acid [extracellular space] <=> N-(2-Methyl-3-Chlorophenyl)-Anthranilic Acid [periplasm]

1036. Glucuronate transport in via proton symport N-(2-Methyl-3-Chlorophenyl)-Anthranilic Acid, periplasmatic
   proton [periplasm] + N-(2-Methyl-3-Chlorophenyl)-Anthranilic Acid [periplasm] => proton [cytosol] + N-(2-Methyl-3-Chlorophenyl)-Anthranilic Acid [cytosol]

1037. Taurine diffusion extracellular to periplasm
   Taurine [extracellular space] <=> Taurine [periplasm]

1038. taurine transport via ABC system, periplasmatic, EC 3.6.3.36
   ATP [cytosol] + Water [cytosol] + Taurine [periplasm] => ADP [cytosol] + proton [cytosol] + hydrogenphosphate [cytosol] + Taurine [cytosol]

1039. Troglitazone Glucuronide diffusion extracellular to periplasm
   Troglitazone Glucuronide [extracellular space] <=> Troglitazone Glucuronide [periplasm]

1040. Glucuronate transport in via proton symport Troglitazone Glucuronide, periplasmatic
   proton [periplasm] + Troglitazone Glucuronide [periplasm] => proton [cytosol] + Troglitazone Glucuronide [cytosol]

1041. beta-glucuronidase reaction product export Troglitazone, periplasmatic
   Troglitazone [cytosol] => Troglitazone [periplasm]

1042. Troglitazone diffusion extracellular to periplasm
   Troglitazone [extracellular space] <=> Troglitazone [periplasm]

1043. Tetrahydrofolate secretion, periplasmatic
   5,6,7,8-Tetrahydrofolate [cytosol] => 5,6,7,8-Tetrahydrofolate [periplasm]

1044. 5,6,7,8-Tetrahydrofolate diffusion extracellular to periplasm
   5,6,7,8-Tetrahydrofolate [extracellular space] <=> 5,6,7,8-Tetrahydrofolate [periplasm]

1045. Thiamin diffusion extracellular to periplasm
   Thiamin [extracellular space] <=> Thiamin [periplasm]

1046. thiamine transport via ABC system, periplasmatic
   ATP [cytosol] + Water [cytosol] + Thiamin [periplasm] => ADP [cytosol] + proton [cytosol] + hydrogenphosphate [cytosol] + Thiamin [cytosol]

1047. Thiamine export via diffusion, periplasmatic
   Thiamin [cytosol] => Thiamin [periplasm]

1048. L-threonine diffusion extracellular to periplasm
   L-threonine [extracellular space] <=> L-threonine [periplasm]

1049. L-threonine reversible transport via proton symport, periplasmatic
   proton [periplasm] + L-threonine [periplasm] <=> proton [cytosol] + L-threonine [cytosol]

1050. beta-glucuronidase reaction product export thiomethyl-sulphoxide-conjugate-acetaminophen, periplasmatic
   thiomethyl-sulphoxide-conjugate-acetaminophen [cytosol] => thiomethyl-sulphoxide-conjugate-acetaminophen [periplasm]

1051. thiomethyl-sulphoxide-conjugate-acetaminophen diffusion extracellular to periplasm
   thiomethyl-sulphoxide-conjugate-acetaminophen [extracellular space] <=> thiomethyl-sulphoxide-conjugate-acetaminophen [periplasm]

1052. Thymidine diffusion extracellular to periplasm
   Thymidine [extracellular space] <=> Thymidine [periplasm]

1053. Thymidine Transport in via Proton Symport Reversible, periplasmatic
   proton [periplasm] + Thymidine [periplasm] <=> proton [cytosol] + Thymidine [cytosol]

1054. Thymidine Transport in via Sodium Symport, periplasmatic
   Sodium [periplasm] + Thymidine [periplasm] => Sodium [cytosol] + Thymidine [cytosol]

1055. beta-glucuronidase reaction product export Tolfenamic Acid 1A, periplasmatic
   Tolfenamic Acid 1A [cytosol] => Tolfenamic Acid 1A [periplasm]

1056. Tolfenamic Acid 1A diffusion extracellular to periplasm
   Tolfenamic Acid 1A [extracellular space] <=> Tolfenamic Acid 1A [periplasm]

1057. beta-glucuronidase reaction product export Tolfenamic Acid 1B, periplasmatic
   Tolfenamic Acid 1B [cytosol] => Tolfenamic Acid 1B [periplasm]

1058. Tolfenamic Acid 1B diffusion extracellular to periplasm
   Tolfenamic Acid 1B [extracellular space] <=> Tolfenamic Acid 1B [periplasm]

1059. beta-glucuronidase reaction product export Tolfenamic Acid 1X, periplasmatic
   Tolfenamic Acid 1X [cytosol] => Tolfenamic Acid 1X [periplasm]

1060. Tolfenamic Acid 1X diffusion extracellular to periplasm
   Tolfenamic Acid 1X [extracellular space] <=> Tolfenamic Acid 1X [periplasm]

1061. beta-glucuronidase reaction product export Tolfenamic Acid 2A, periplasmatic
   Tolfenamic Acid 2A [cytosol] => Tolfenamic Acid 2A [periplasm]

1062. Tolfenamic Acid 2A diffusion extracellular to periplasm
   Tolfenamic Acid 2A [extracellular space] <=> Tolfenamic Acid 2A [periplasm]

1063. beta-glucuronidase reaction product export Tolfenamic Acid 2, periplasmatic
   Tolfenamic Acid 2 [cytosol] => Tolfenamic Acid 2 [periplasm]

1064. Tolfenamic Acid 2 diffusion extracellular to periplasm
   Tolfenamic Acid 2 [extracellular space] <=> Tolfenamic Acid 2 [periplasm]

1065. beta-glucuronidase reaction product export Tolfenamic Acid 3, periplasmatic
   Tolfenamic Acid 3 [cytosol] => Tolfenamic Acid 3 [periplasm]

1066. Tolfenamic Acid 3 diffusion extracellular to periplasm
   Tolfenamic Acid 3 [extracellular space] <=> Tolfenamic Acid 3 [periplasm]

1067. beta-glucuronidase reaction product export Tolfenamic Acid 4, periplasmatic
   Tolfenamic Acid 4 [cytosol] => Tolfenamic Acid 4 [periplasm]

1068. Tolfenamic Acid 4 diffusion extracellular to periplasm
   Tolfenamic Acid 4 [extracellular space] <=> Tolfenamic Acid 4 [periplasm]

1069. N-(2-Hydroxymethyl-3-Chlorophenyl)-Anthranilic Acid  diffusion extracellular to periplasm
   N-(2-Hydroxymethyl-3-Chlorophenyl)-Anthranilic Acid [extracellular space] <=> N-(2-Hydroxymethyl-3-Chlorophenyl)-Anthranilic Acid [periplasm]

1070. Glucuronate transport in via proton symport N-(2-Hydroxymethyl-3-Chlorophenyl)-Anthranilic Acid, periplasmatic
   proton [periplasm] + N-(2-Hydroxymethyl-3-Chlorophenyl)-Anthranilic Acid [periplasm] => proton [cytosol] + N-(2-Hydroxymethyl-3-Chlorophenyl)-Anthranilic Acid [cytosol]

1071. N-(2-Hydroxymethyl-3-Chloro-4-Hydroxyphenyl)-Anthranilic Acid  diffusion extracellular to periplasm
   N-(2-Hydroxymethyl-3-Chloro-4-Hydroxyphenyl)-Anthranilic Acid [extracellular space] <=> N-(2-Hydroxymethyl-3-Chloro-4-Hydroxyphenyl)-Anthranilic Acid [periplasm]

1072. Glucuronate transport in via proton symport N-(2-Hydroxymethyl-3-Chloro-4-Hydroxyphenyl)-Anthranilic Acid, periplasmatic
   proton [periplasm] + N-(2-Hydroxymethyl-3-Chloro-4-Hydroxyphenyl)-Anthranilic Acid [periplasm] => proton [cytosol] + N-(2-Hydroxymethyl-3-Chloro-4-Hydroxyphenyl)-Anthranilic Acid [cytosol]

1073. N-(2-Formyl-3-Chlorophenyl) Anthranilic Acid  diffusion extracellular to periplasm
   N-(2-Formyl-3-Chlorophenyl) Anthranilic Acid [extracellular space] <=> N-(2-Formyl-3-Chlorophenyl) Anthranilic Acid [periplasm]

1074. Glucuronate transport in via proton symport N-(2-Formyl-3-Chlorophenyl) Anthranilic Acid, periplasmatic
   proton [periplasm] + N-(2-Formyl-3-Chlorophenyl) Anthranilic Acid [periplasm] => proton [cytosol] + N-(2-Formyl-3-Chlorophenyl) Anthranilic Acid [cytosol]

1075. Tolfenamic Acid M4A diffusion extracellular to periplasm
   Tolfenamic Acid M4A [extracellular space] <=> Tolfenamic Acid M4A [periplasm]

1076. Glucuronate transport in via proton symport Tolfenamic Acid M4A, periplasmatic
   proton [periplasm] + Tolfenamic Acid M4A [periplasm] => proton [cytosol] + Tolfenamic Acid M4A [cytosol]

1077. N-(2-Methyl-3- Chloro-4-Hydroxyphenyl)-Anthranilic Acid  diffusion extracellular to periplasm
   N-(2-Methyl-3- Chloro-4-Hydroxyphenyl)-Anthranilic Acid [extracellular space] <=> N-(2-Methyl-3- Chloro-4-Hydroxyphenyl)-Anthranilic Acid [periplasm]

1078. Glucuronate transport in via proton symport N-(2-Methyl-3- Chloro-4-Hydroxyphenyl)-Anthranilic Acid, periplasmatic
   proton [periplasm] + N-(2-Methyl-3- Chloro-4-Hydroxyphenyl)-Anthranilic Acid [periplasm] => proton [cytosol] + N-(2-Methyl-3- Chloro-4-Hydroxyphenyl)-Anthranilic Acid [cytosol]

1079. Tolfenamic Acid M5A diffusion extracellular to periplasm
   Tolfenamic Acid M5A [extracellular space] <=> Tolfenamic Acid M5A [periplasm]

1080. Glucuronate transport in via proton symport Tolfenamic Acid M5A, periplasmatic
   proton [periplasm] + Tolfenamic Acid M5A [periplasm] => proton [cytosol] + Tolfenamic Acid M5A [cytosol]

1081. Tolfenamic Acid M5B diffusion extracellular to periplasm
   Tolfenamic Acid M5B [extracellular space] <=> Tolfenamic Acid M5B [periplasm]

1082. Glucuronate transport in via proton symport Tolfenamic Acid M5B, periplasmatic
   proton [periplasm] + Tolfenamic Acid M5B [periplasm] => proton [cytosol] + Tolfenamic Acid M5B [cytosol]

1083. N-(2-Methyl-3-Chloro-5-Hydroxyphenyl)-Anthranilic Acid  diffusion extracellular to periplasm
   N-(2-Methyl-3-Chloro-5-Hydroxyphenyl)-Anthranilic Acid [extracellular space] <=> N-(2-Methyl-3-Chloro-5-Hydroxyphenyl)-Anthranilic Acid [periplasm]

1084. Glucuronate transport in via proton symport N-(2-Methyl-3-Chloro-5-Hydroxyphenyl)-Anthranilic Acid, periplasmatic
   proton [periplasm] + N-(2-Methyl-3-Chloro-5-Hydroxyphenyl)-Anthranilic Acid [periplasm] => proton [cytosol] + N-(2-Methyl-3-Chloro-5-Hydroxyphenyl)-Anthranilic Acid [cytosol]

1085. beta-glucuronidase reaction product export N-(2-Methyl-3-Chloro-5-Hydroxyphenyl)-Anthranilic Acid, periplasmatic
   N-(2-Methyl-3-Chloro-5-Hydroxyphenyl)-Anthranilic Acid [cytosol] => N-(2-Methyl-3-Chloro-5-Hydroxyphenyl)-Anthranilic Acid [periplasm]

1086. N-(2-Carboxy-3-Chlorophenyl)-Anthranilic Acid  diffusion extracellular to periplasm
   N-(2-Carboxy-3-Chlorophenyl)-Anthranilic Acid [extracellular space] <=> N-(2-Carboxy-3-Chlorophenyl)-Anthranilic Acid [periplasm]

1087. Glucuronate transport in via proton symport N-(2-Carboxy-3-Chlorophenyl)-Anthranilic Acid, periplasmatic
   proton [periplasm] + N-(2-Carboxy-3-Chlorophenyl)-Anthranilic Acid [periplasm] => proton [cytosol] + N-(2-Carboxy-3-Chlorophenyl)-Anthranilic Acid [cytosol]

1088. N-(2-Methyl-3-Chloro-4-Metoxyphenyl)-Anthranilic Acid  diffusion extracellular to periplasm
   N-(2-Methyl-3-Chloro-4-Metoxyphenyl)-Anthranilic Acid [extracellular space] <=> N-(2-Methyl-3-Chloro-4-Metoxyphenyl)-Anthranilic Acid [periplasm]

1089. Glucuronate transport in via proton symport N-(2-Methyl-3-Chloro-4-Metoxyphenyl)-Anthranilic Acid, periplasmatic
   proton [periplasm] + N-(2-Methyl-3-Chloro-4-Metoxyphenyl)-Anthranilic Acid [periplasm] => proton [cytosol] + N-(2-Methyl-3-Chloro-4-Metoxyphenyl)-Anthranilic Acid [cytosol]

1090. beta-glucuronidase reaction product export Tolfenamic Acid, periplasmatic
   Tolfenamic Acid [cytosol] => Tolfenamic Acid [periplasm]

1091. Tolfenamic Acid diffusion extracellular to periplasm
   Tolfenamic Acid [extracellular space] <=> Tolfenamic Acid [periplasm]

1092. Telmisartan Glucuronide diffusion extracellular to periplasm
   Telmisartan Glucuronide [extracellular space] <=> Telmisartan Glucuronide [periplasm]

1093. Glucuronate transport in via proton symport Telmisartan Glucuronide, periplasmatic
   proton [periplasm] + Telmisartan Glucuronide [periplasm] => proton [cytosol] + Telmisartan Glucuronide [cytosol]

1094. beta-glucuronidase reaction product export Telmisartan, periplasmatic
   Telmisartan [cytosol] => Telmisartan [periplasm]

1095. Telmisartan diffusion extracellular to periplasm
   Telmisartan [extracellular space] <=> Telmisartan [periplasm]

1096. beta-glucuronidase reaction product export thiomethyl-conjugate-acetaminophen, periplasmatic
   thiomethyl-conjugate-acetaminophen [cytosol] => thiomethyl-conjugate-acetaminophen [periplasm]

1097. thiomethyl-conjugate-acetaminophen diffusion extracellular to periplasm
   thiomethyl-conjugate-acetaminophen [extracellular space] <=> thiomethyl-conjugate-acetaminophen [periplasm]

1098. Trimethylamine N-oxide diffusion extracellular to periplasm
   Trimethylamine N-oxide [extracellular space] <=> Trimethylamine N-oxide [periplasm]

1099. trimethylamine diffusion extracellular to periplasm
   trimethylamine [extracellular space] <=> trimethylamine [periplasm]

1100. Tolcapone N-Acetyl Amino Glucuronide diffusion extracellular to periplasm
   Tolcapone N-Acetyl Amino Glucuronide [extracellular space] <=> Tolcapone N-Acetyl Amino Glucuronide [periplasm]

1101. Glucuronate transport in via proton symport Tolcapone N-Acetyl Amino Glucuronide, periplasmatic
   proton [periplasm] + Tolcapone N-Acetyl Amino Glucuronide [periplasm] => proton [cytosol] + Tolcapone N-Acetyl Amino Glucuronide [cytosol]

1102. beta-glucuronidase reaction product export Tolcapone N-Acetyl Amino Metabolite, periplasmatic
   Tolcapone N-Acetyl Amino Metabolite [cytosol] => Tolcapone N-Acetyl Amino Metabolite [periplasm]

1103. Tolcapone N-Acetyl Amino Metabolite diffusion extracellular to periplasm
   Tolcapone N-Acetyl Amino Metabolite [extracellular space] <=> Tolcapone N-Acetyl Amino Metabolite [periplasm]

1104. Tolcapone Amine Glucuronide diffusion extracellular to periplasm
   Tolcapone Amine Glucuronide [extracellular space] <=> Tolcapone Amine Glucuronide [periplasm]

1105. Glucuronate transport in via proton symport Tolcapone Amine Glucuronide, periplasmatic
   proton [periplasm] + Tolcapone Amine Glucuronide [periplasm] => proton [cytosol] + Tolcapone Amine Glucuronide [cytosol]

1106. beta-glucuronidase reaction product export Tolcapone Amine Derivative, periplasmatic
   Tolcapone Amine Derivative [cytosol] => Tolcapone Amine Derivative [periplasm]

1107. Tolcapone Amine Derivative diffusion extracellular to periplasm
   Tolcapone Amine Derivative [extracellular space] <=> Tolcapone Amine Derivative [periplasm]

1108. Tolcapone 3-Beta-D-Glucuronide diffusion extracellular to periplasm
   Tolcapone 3-Beta-D-Glucuronide [extracellular space] <=> Tolcapone 3-Beta-D-Glucuronide [periplasm]

1109. Glucuronate transport in via proton symport Tolcapone 3-Beta-D-Glucuronide, periplasmatic
   proton [periplasm] + Tolcapone 3-Beta-D-Glucuronide [periplasm] => proton [cytosol] + Tolcapone 3-Beta-D-Glucuronide [cytosol]

1110. beta-glucuronidase reaction product export Tolcapone?Ñ?è, periplasmatic
   Tolcapone [cytosol] => Tolcapone [periplasm]

1111. Tolcapone?Ñ?è diffusion extracellular to periplasm
   Tolcapone [extracellular space] <=> Tolcapone [periplasm]

1112. beta-glucuronidase reaction product export Tempol Hydroxylamine, periplasmatic
   Tempol Hydroxylamine [cytosol] => Tempol Hydroxylamine [periplasm]

1113. Tempol Hydroxylamine diffusion extracellular to periplasm
   Tempol Hydroxylamine [extracellular space] <=> Tempol Hydroxylamine [periplasm]

1114. Tempol 1-O-Glucuronide And 4-O-Glucoside diffusion extracellular to periplasm
   Tempol 1-O-Glucuronide And 4-O-Glucoside [extracellular space] <=> Tempol 1-O-Glucuronide And 4-O-Glucoside [periplasm]

1115. Glucuronate transport in via proton symport Tempol 1-O-Glucuronide And 4-O-Glucoside, periplasmatic
   proton [periplasm] + Tempol 1-O-Glucuronide And 4-O-Glucoside [periplasm] => proton [cytosol] + Tempol 1-O-Glucuronide And 4-O-Glucoside [cytosol]

1116. Tempol 4-O-Glucuronide diffusion extracellular to periplasm
   Tempol 4-O-Glucuronide [extracellular space] <=> Tempol 4-O-Glucuronide [periplasm]

1117. Glucuronate transport in via proton symport Tempol 4-O-Glucuronide, periplasmatic
   proton [periplasm] + Tempol 4-O-Glucuronide [periplasm] => proton [cytosol] + Tempol 4-O-Glucuronide [cytosol]

1118. beta-glucuronidase reaction product export Tempol 4-O-Glucoside, periplasmatic
   Tempol 4-O-Glucoside [cytosol] => Tempol 4-O-Glucoside [periplasm]

1119. Tempol 4-O-Glucoside diffusion extracellular to periplasm
   Tempol 4-O-Glucoside [extracellular space] <=> Tempol 4-O-Glucoside [periplasm]

1120. Trehalose diffusion extracellular to periplasm
   Trehalose [extracellular space] <=> Trehalose [periplasm]

1121. trehalose transport via PEP:Pyr PTS, periplasmatic, EC 2.7.1.69
   Phosphoenolpyruvate [cytosol] + Trehalose [periplasm] => Pyruvate [cytosol] + alpha,alpha-Trehalose 6-phosphate [cytosol]

1122. L-tryptophan diffusion extracellular to periplasm
   L-tryptophan [extracellular space] <=> L-tryptophan [periplasm]

1123. L-tryptophan reversible transport via proton symport, periplasmatic
   proton [periplasm] + L-tryptophan [periplasm] <=> proton [cytosol] + L-tryptophan [cytosol]

1124. thiomethyl-sulphoxide-acetaminophen-glucuronide diffusion extracellular to periplasm
   thiomethyl-sulphoxide-acetaminophen-glucuronide [extracellular space] <=> thiomethyl-sulphoxide-acetaminophen-glucuronide [periplasm]

1125. Glucuronate transport in via proton symport thiomethyl-sulphoxide-acetaminophen-glucuronide, periplasmatic
   proton [periplasm] + thiomethyl-sulphoxide-acetaminophen-glucuronide [periplasm] => proton [cytosol] + thiomethyl-sulphoxide-acetaminophen-glucuronide [cytosol]

1126. thiosulfate(2-) diffusion extracellular to periplasm
   thiosulfate(2-) [extracellular space] <=> thiosulfate(2-) [periplasm]

1127. thiosulfate transport via ABC system, periplasmatic, EC 3.6.3.25
   ATP [cytosol] + Water [cytosol] + thiosulfate(2-) [periplasm] => ADP [cytosol] + proton [cytosol] + hydrogenphosphate [cytosol] + thiosulfate(2-) [cytosol]

1128. tetradecanoate (n-C14:0) diffusion extracellular to periplasm
   tetradecanoate (n-C14:0) [extracellular space] <=> tetradecanoate (n-C14:0) [periplasm]

1129. Tetradecanoate transport via proton symport, periplasmatic
   proton [periplasm] + tetradecanoate (n-C14:0) [periplasm] => proton [cytosol] + tetradecanoate (n-C14:0) [cytosol]

1130. L-tyrosine diffusion extracellular to periplasm
   L-tyrosine [extracellular space] <=> L-tyrosine [periplasm]

1131. L-tyrosine reversible transport via proton symport, periplasmatic
   proton [periplasm] + L-tyrosine [periplasm] <=> proton [cytosol] + L-tyrosine [cytosol]

1132. uracil diffusion extracellular to periplasm
   uracil [extracellular space] <=> uracil [periplasm]

1133. uracil transport in via proton symport, periplasmatic
   proton [periplasm] + uracil [periplasm] => proton [cytosol] + uracil [cytosol]

1134. Uridine diffusion extracellular to periplasm
   Uridine [extracellular space] <=> Uridine [periplasm]

1135. Uridine Transport in via Proton Symport Reversible, periplasmatic
   proton [periplasm] + Uridine [periplasm] <=> proton [cytosol] + Uridine [cytosol]

1136. Uridine Transport in via Sodium Symport, periplasmatic
   Sodium [periplasm] + Uridine [periplasm] => Sodium [cytosol] + Uridine [cytosol]

1137. L-valine diffusion extracellular to periplasm
   L-valine [extracellular space] <=> L-valine [periplasm]

1138. L-valine transport via ABC system, periplasmatic
   ATP [cytosol] + Water [cytosol] + L-valine [periplasm] => ADP [cytosol] + proton [cytosol] + hydrogenphosphate [cytosol] + L-valine [cytosol]

1139. L-valine reversible transport via proton symport, periplasmatic
   proton [periplasm] + L-valine [periplasm] <=> proton [cytosol] + L-valine [cytosol]

1140. Xanthine diffusion extracellular to periplasm
   Xanthine [extracellular space] <=> Xanthine [periplasm]

1141. xanthine transport in via proton symport, periplasmatic
   proton [periplasm] + Xanthine [periplasm] => proton [cytosol] + Xanthine [cytosol]

1142. aldehydo-D-xylose diffusion extracellular to periplasm
   aldehydo-D-xylose [extracellular space] <=> aldehydo-D-xylose [periplasm]

1143. D-xylose transport via ABC system, periplasmatic
   ATP [cytosol] + Water [cytosol] + aldehydo-D-xylose [periplasm] => ADP [cytosol] + proton [cytosol] + hydrogenphosphate [cytosol] + aldehydo-D-xylose [cytosol]

1144. D-Xylose Reversible Transport, periplasmatic
   aldehydo-D-xylose [periplasm] <=> aldehydo-D-xylose [cytosol]

1145. Zinc diffusion extracellular to periplasm
   Zinc [extracellular space] <=> Zinc [periplasm]

1146. zinc transport via ABC system, periplasmatic, EC 3.6.3.5
   ATP [cytosol] + Water [cytosol] + Zinc [periplasm] => ADP [cytosol] + proton [cytosol] + hydrogenphosphate [cytosol] + Zinc [cytosol]

Subsystem: Transport, periplasmatic